Isoquinoline alkaloid biosynthesis in Desulfotomaculum acetoxidans (strain ATCC 49208 / DSM 771 / VKM B-1644)
Subsystem of Path2Models BMID000000140667, a genome-scale metabolic model of Desulfotomaculum acetoxidans (strain ATCC 49208 / DSM 771 / VKM B-1644). It holds 2 reactions and 4 genes.
The model assigns no subsystems; reactions are grouped by the KEGG pathway of their KEGG reaction, so a group may be only a fragment of its pathway. Arrows are two-way because the pipeline did not curate directions.

1. L-tyrosine:2-oxoglutarate aminotransferase (MNXR32524_i), EC 2.6.1.1, 2.6.1.5, 2.6.1.57, 2.6.1.9
   2-oxoglutarate + L-tyrosine zwitterion <-> 3-(4-hydroxyphenyl)pyruvate + L-glutamate  (intracellular)
   Genes: Dtox_1313 or Dtox_2321 or Dtox_0753 or Dtox_0926

2. L-Tyrosine:oxygen oxidoreductase (deaminating) (MNXR14134_i), EC 1.4.3.2
   H(+) + H2O + dioxygen + L-tyrosine zwitterion <-> H(+) + NH4(+) + 3-(4-hydroxyphenyl)pyruvate + hydrogen peroxide  (intracellular)
   Genes: Dtox_0753 or Dtox_0926 or Dtox_1313 or Dtox_2321

Genes: Dtox_1313, Dtox_2321, Dtox_0753, Dtox_0926